Ether lipid metabolism in Desulfosporosinus orientis (strain ATCC 19365 / DSM 765 / NCIMB 8382 / VKM B-1628)
Subsystem of Path2Models BMID000000142046, a genome-scale metabolic model of Desulfosporosinus orientis (strain ATCC 19365 / DSM 765 / NCIMB 8382 / VKM B-1628). It holds 3 reactions and 2 genes.
The model assigns no subsystems; reactions are grouped by the KEGG pathway of their KEGG reaction, so a group may be only a fragment of its pathway. Arrows are two-way because the pipeline did not curate directions.

reaction | equation | compartment | EC | gene rule | PMID
MNXR59623_i: 1-Acyl-glycerone-3-phosphate:long-chain-alcohol O-3-phospho-2-oxopropanyltransferase | 1-acylglycerone 3-phosphate + fatty alcohol ⇌ Long-chain acid anion + O-alkylglycerone phosphate | intracellular | 2.5.1.26 | Desor_1543 | -
MNXR17265_i: Plasmenylethanolamine ethanolamine phosphohydrolase | H(+) + phosphoethanolamine + 1-O-(alk-1-enyl)-2-O-acylglycerol ⇌ 1-(alk-1-enyl)-2-acyl-sn-glycero-3-phosphoethanolamine + H2O | intracellular | 3.1.4.3 | Desor_3232 | -
MNXR17268_i: R07384 | H(+) + 1-(alk-1-enyl)-2-acyl-sn-glycero-3-phosphoethanolamine + CMP ⇌ 1-O-(alk-1-enyl)-2-O-acylglycerol + CDP-ethanolamine(1-) | intracellular | 2.7.8.1 | Desor_3232 | -